Pathway: Lysine biosynthesis - Sphingorhabdus sp. SMR4y
KEGG pathway sfla00300
Organism: Sphingorhabdus sp. SMR4y (Prokaryotes > Bacteria > Alphaproteobacteria > Sphingorhabdus)
Genes are placed on KEGG's reference pathway by orthology. The organism may not use every step.
Class: Metabolism > Amino acid metabolism

Lysine biosynthesis, succinyl-DAP pathway, aspartate => lysine (module M00016, complete in this genome):
1) L-Aspartate => 4-Phospho-L-aspartate. ATP + L-Aspartate <=> ADP + 4-Phospho-L-aspartate (R00480, EC 2.7.2.4). Catalysed by aspartate kinase: lysC (SPHFLASMR4Y_02525).
2) 4-Phospho-L-aspartate => L-Aspartate 4-semialdehyde. L-Aspartate 4-semialdehyde + Orthophosphate + NADP+ <=> 4-Phospho-L-aspartate + NADPH + H+ (R02291, EC 1.2.1.11). Catalysed by aspartate-semialdehyde dehydrogenase: asd2 (SPHFLASMR4Y_00858).
3) L-Aspartate 4-semialdehyde => (2S,4S)-4-Hydroxy-2,3,4,5-tetrahydrodipicolinate. L-Aspartate 4-semialdehyde + Pyruvate <=> (2S,4S)-4-Hydroxy-2,3,4,5-tetrahydrodipicolinate + H2O (R10147, EC 4.3.3.7). Catalysed by 4-hydroxy-tetrahydrodipicolinate synthase: dapA (SPHFLASMR4Y_01314).
4) (2S,4S)-4-Hydroxy-2,3,4,5-tetrahydrodipicolinate => 2,3,4,5-Tetrahydrodipicolinate. 2,3,4,5-Tetrahydrodipicolinate + NAD+ + H2O <=> (2S,4S)-4-Hydroxy-2,3,4,5-tetrahydrodipicolinate + NADH + H+ (R04198, EC 1.17.1.8). Catalysed by 4-hydroxy-tetrahydrodipicolinate reductase: dapB (SPHFLASMR4Y_02733). Alternatively: 2,3,4,5-Tetrahydrodipicolinate + NADP+ + H2O <=> (2S,4S)-4-Hydroxy-2,3,4,5-tetrahydrodipicolinate + NADPH + H+ (R04199, EC 1.17.1.8). Catalysed by 4-hydroxy-tetrahydrodipicolinate reductase: dapB.
5) 2,3,4,5-Tetrahydrodipicolinate => N-Succinyl-2-L-amino-6-oxoheptanedioate. Succinyl-CoA + 2,3,4,5-Tetrahydrodipicolinate + H2O <=> CoA + N-Succinyl-2-L-amino-6-oxoheptanedioate (R04365, EC 2.3.1.117). Catalysed by 2,3,4,5-tetrahydropyridine-2,6-dicarboxylate N-succinyltransferase: dapD (SPHFLASMR4Y_02208).
6) N-Succinyl-2-L-amino-6-oxoheptanedioate <=> N-Succinyl-LL-2,6-diaminoheptanedioate. N-Succinyl-LL-2,6-diaminoheptanedioate + 2-Oxoglutarate <=> N-Succinyl-2-L-amino-6-oxoheptanedioate + L-Glutamate (R04475, EC 2.6.1.17). Catalysed by acetylornithine/N-succinyldiaminopimelate aminotransferase: astC (SPHFLASMR4Y_00730).
7) N-Succinyl-LL-2,6-diaminoheptanedioate => LL-2,6-Diaminoheptanedioate. N-Succinyl-LL-2,6-diaminoheptanedioate + H2O <=> Succinate + LL-2,6-Diaminoheptanedioate (R02734, EC 3.5.1.18). Catalysed by succinyl-diaminopimelate desuccinylase: dapE (SPHFLASMR4Y_02501).
8) LL-2,6-Diaminoheptanedioate <=> meso-2,6-Diaminoheptanedioate (R02735, EC 5.1.1.7). Catalysed by diaminopimelate epimerase: dapF (SPHFLASMR4Y_00866).
9) meso-2,6-Diaminoheptanedioate => L-Lysine. meso-2,6-Diaminoheptanedioate <=> L-Lysine + CO2 (R00451, EC 4.1.1.20). Catalysed by diaminopimelate decarboxylase: btrK (SPHFLASMR4Y_00988), lysA (SPHFLASMR4Y_02764).

Further reactions:
  meso-2,6-Diaminoheptanedioate => UDP-N-acetylmuramoyl-L-alanyl-gamma-D-glutamyl-meso-2,6-diaminopimelate. ATP + UDP-N-acetylmuramoyl-L-alanyl-D-glutamate + meso-2,6-Diaminoheptanedioate <=> ADP + Orthophosphate + UDP-N-acetylmuramoyl-L-alanyl-gamma-D-glutamyl-meso-2,6-diaminopimelate (R02788, EC 6.3.2.13). Catalysed by UDP-N-acetylmuramoyl-L-alanyl-D-glutamate--2,6-diaminopimelate ligase: murC (SPHFLASMR4Y_00084).
  UDP-N-acetylmuramoyl-L-alanyl-gamma-D-glutamyl-meso-2,6-diaminopimelate => UDP-N-acetylmuramoyl-L-alanyl-D-glutamyl-6-carboxy-L-lysyl-D-alanyl-D-alanine. ATP + UDP-N-acetylmuramoyl-L-alanyl-gamma-D-glutamyl-meso-2,6-diaminopimelate + D-Alanyl-D-alanine <=> ADP + Orthophosphate + UDP-N-acetylmuramoyl-L-alanyl-D-glutamyl-6-carboxy-L-lysyl-D-alanyl-D-alanine (R04617, EC 6.3.2.10). Catalysed by UDP-N-acetylmuramoyl-tripeptide--D-alanyl-D-alanine ligase: murC (SPHFLASMR4Y_00085).
  L-Homoserine <=> L-Aspartate 4-semialdehyde. L-Homoserine + NAD+ <=> L-Aspartate 4-semialdehyde + NADH + H+ (R01773, EC 1.1.1.3). Catalysed by homoserine dehydrogenase: hom (SPHFLASMR4Y_02886).
  L-Homoserine <=> L-Aspartate 4-semialdehyde. L-Homoserine + NADP+ <=> L-Aspartate 4-semialdehyde + NADPH + H+ (R01775, EC 1.1.1.3). Catalysed by homoserine dehydrogenase: hom.

Modules complete in this genome:
  Lysine biosynthesis, succinyl-DAP pathway, aspartate => lysine (M00016)
